One subsystem of Andres (Talon-Jost/SynCom), a genome-scale metabolic model of an organism or community that the file does not name: 15 reactions and 1 gene.

- H2O + CELB -> 2 beta-D-Glucose in the cytosol. cellobiose glucohydrolase (EC 3.2.1.21), encoded by gnl_DSMZ_unitig_0_quiver_consensus_1544705_1542531.
- H2O + CELB -> 2 D-Glucose in the cytosol. cellobiose glucohydrolase (EC 3.2.1.21), encoded by gnl_DSMZ_unitig_0_quiver_consensus_1544705_1542531.
- H2O + alpha-Methyl-D-glucoside <-> D-Glucose + Methanol in the cytosol. beta-glucosidase (methyl-alpha-D-glucoside) (EC 3.2.1.21), encoded by gnl_DSMZ_unitig_0_quiver_consensus_1544705_1542531.
- H2O + beta-Methylglucoside <-> D-Glucose + Methanol in the cytosol. beta-glucosidase (EC 3.2.1.21), encoded by gnl_DSMZ_unitig_0_quiver_consensus_1544705_1542531.
- H2O + beta-D-Glucosyl-2-coumarinate -> D-Glucose + 2-Coumarinate in the cytosol. beta-D-Glucosyl-2-coumarinate glucohydrolase (EC 3.2.1.21), encoded by gnl_DSMZ_unitig_0_quiver_consensus_1544705_1542531.
- H2O + D-Glucoside -> D-Glucose + ROH in the cytosol. D-Glucoside glucohydrolase (EC 3.2.1.21), encoded by gnl_DSMZ_unitig_0_quiver_consensus_1544705_1542531.
- H2O + Cyanoglycoside -> D-Glucose + Cyanohydrin in the cytosol. Cyanoglycoside glucohydrolase (EC 3.2.1.21), encoded by gnl_DSMZ_unitig_0_quiver_consensus_1544705_1542531.
- H2O + beta-Cellobiose -> 2 beta-D-Glucose in the cytosol. cellobiose glucohydrolase (EC 3.2.1.21), encoded by gnl_DSMZ_unitig_0_quiver_consensus_1544705_1542531.
- H2O + alpha-Cellobiose -> 2 ALPHA-D-GLUCOSE in the cytosol. cellobiose glucohydrolase (EC 3.2.1.21), encoded by gnl_DSMZ_unitig_0_quiver_consensus_1544705_1542531.
- H2O + Cyanoglycoside -> beta-D-Glucose + Cyanohydrin in the cytosol. Cyanoglycoside glucohydrolase (EC 3.2.1.21), encoded by gnl_DSMZ_unitig_0_quiver_consensus_1544705_1542531.
- H2O + Cyanoglycoside -> Cyanohydrin + ALPHA-D-GLUCOSE in the cytosol. Cyanoglycoside glucohydrolase (EC 3.2.1.21), encoded by gnl_DSMZ_unitig_0_quiver_consensus_1544705_1542531.
- H2O + beta-D-Glucosyl-2-coumarinate -> beta-D-Glucose + 2-Coumarinate in the cytosol. beta-D-Glucosyl-2-coumarinate glucohydrolase (EC 3.2.1.21), encoded by gnl_DSMZ_unitig_0_quiver_consensus_1544705_1542531.
- H2O + beta-D-Glucosyl-2-coumarinate -> 2-Coumarinate + ALPHA-D-GLUCOSE in the cytosol. beta-D-Glucosyl-2-coumarinate glucohydrolase (EC 3.2.1.21), encoded by gnl_DSMZ_unitig_0_quiver_consensus_1544705_1542531.
- H2O + Cellulose -> beta-D-Glucose in the cytosol. 1,4-beta-D-Glucan glucohydrolase (EC 3.2.1.21), encoded by gnl_DSMZ_unitig_0_quiver_consensus_1544705_1542531.
- 499 H2O + Cellulose-e0 -> 500 D-Glucose in the extracellular space. Extracellular cellulose degradation (EC 3.2.1.21), encoded by gnl_DSMZ_unitig_0_quiver_consensus_1544705_1542531.

Subsystem: alpha-tomatine degradation